# Cardiolipin Biosynthesis CL(18:2(9Z,12Z)/16:1(9Z)/18:4(6Z,9Z,12Z,15Z)/18:1(9Z)) (PW300507)

Organism: Mus musculus
Category: Metabolic
Propagated by homology from PW218799

## Summary
Cardiolipin (CL) is an important component of the inner mitochondrial membrane where it constitutes about 20% of the total lipid composition. It is essential for the optimal function of numerous enzymes that are involved in mitochondrial energy metabolism (Wikipedia). Cardiolipin biosynthesis occurs mainly in the mitochondria, but there also exists an alternative synthesis route for CDP-diacylglycerol that takes place in the endoplasmic reticulum. This second route may supplement this pathway. All membrane-localized enzymes are coloured dark green in the image. First, dihydroxyacetone phosphate (or glycerone phosphate) from glycolysis is used by the cytosolic enzyme glycerol-3-phosphate dehydrogenase [NAD(+)] to synthesize sn-glycerol 3-phosphate. Second, the mitochondrial outer membrane enzyme glycerol-3-phosphate acyltransferase esterifies an acyl-group to the sn-1 position of sn-glycerol 3-phosphate to form 1-acyl-sn-glycerol 3-phosphate (lysophosphatidic acid or LPA). Third, the enzyme 1-acyl-sn-glycerol-3-phosphate acyltransferase converts LPA into phosphatidic acid (PA or 1,2-diacyl-sn-glycerol 3-phosphate) by esterifying an acyl-group to the sn-2 position of the glycerol backbone. PA is then transferred to the inner mitochondrial membrane to continue cardiolipin synthesis. Fourth, magnesium-dependent phosphatidate cytidylyltransferase catalyzes the conversion of PA into CDP-diacylglycerol. Fifth, CDP-diacylglycerol--glycerol-3-phosphate 3-phosphatidyltransferase synthesizes phosphatidylglycerophosphate (PGP). Sixth, phosphatidylglycerophosphatase and protein-tyrosine phosphatase dephosphorylates PGP to form phosphatidylglycerol (PG). Last, cardiolipin synthase catalyzes the synthesis of cardiolipin by transferring a phosphatidyl group from a second CDP-diacylglycerol to PG. It requires a divalent metal cation cofactor.

## Reactions among these elements
1. Dihydroxyacetone phosphate + NADH => Glycerol 3-phosphate + NAD; catalysed by Glycerol-3-phosphate dehydrogenase [NAD(+)], cytoplasmic (Gpd1)
2. Linoleoyl-CoA + Glycerol 3-phosphate => Coenzyme A + LysoPA(18:2(9Z,12Z)/0:0); catalysed by Glycerol-3-phosphate acyltransferase (Gpam), glycerol-3-phosphate acyltransferase
3. LysoPA(18:2(9Z,12Z)/0:0) + Palmitoleyl-CoA => PA(18:2(9Z,12Z)/16:1(9Z)) + Coenzyme A; catalysed by 1-Acyl-sn-glycerol-3-phosphate acyltransferase epsilon (Agpat5)
4. Cytidine triphosphate + PA(18:2(9Z,12Z)/16:1(9Z)) => Pyrophosphate + CDP-DG(18:2(9Z,12Z)/16:1(9Z)); catalysed by Phosphatidate cytidylyltransferase 2 (Cds2)
5. CDP-DG(18:2(9Z,12Z)/16:1(9Z)) + Glycerol 3-phosphate => PGP(18:2(9Z,12Z)/16:1(9Z)) + Cytidine monophosphate; catalysed by CDP-diacylglycerol--glycerol-3-phosphate 3-phosphatidyltransferase, mitochondrial (Pgs1)

## Proteins
Glycerol-3-phosphate dehydrogenase [NAD(+)], cytoplasmic (Gpd1, P13707); Glycerol-3-phosphate dehydrogenase [NAD(+)], cytoplasmic (Gpd1, Q5DTS5); 1-Acyl-sn-glycerol-3-phosphate acyltransferase epsilon (Agpat5, Q9D1E8); 1-acyl-sn-glycerol-3-phosphate acyltransferase epsilon (Agpat5, Q8CGN6); Phosphatidate cytidylyltransferase 2 (Cds2, Q99L43); Phosphatidate cytidylyltransferase 2 (Cds2, Q6NSU1); CDP-diacylglycerol--glycerol-3-phosphate 3-phosphatidyltransferase, mitochondrial (Pgs1, Q8BHF7); CDP-diacylglycerol--glycerol-3-phosphate 3-phosphatidyltransferase, mitochondrial (Pgs1, Q8R4R7); Phosphatidylglycerophosphatase and protein-tyrosine phosphatase 1 (Ptpmt1, Q66GT5); Phosphatidylglycerophosphatase and protein-tyrosine phosphatase 1 (Ptpmt1, Q9D622); Glycerol-3-phosphate acyltransferase; Cardiolipin synthase

## Genes in the diagram
Gpam, Crls1

## Metabolites
CDP-DG(18:2(9Z,12Z)/16:1(9Z)); Coenzyme A; Cytidine monophosphate; Cytidine triphosphate; Dihydroxyacetone phosphate; Glycerol 3-phosphate; Hydrogen Ion; Linoleoyl-CoA; LysoPA(18:2(9Z,12Z)/0:0); NAD; NADH; PA(18:2(9Z,12Z)/16:1(9Z)); Palmitoleyl-CoA; PG(16:0/16:0); PGP(18:2(9Z,12Z)/16:1(9Z)); Phosphate; Pyrophosphate; Water